Starch and sucrose metabolism in Gardnerella vaginalis AMD
Subsystem of 682147.3 (emmamglass/Gardnerella_Pangenome), a genome-scale metabolic model of Gardnerella vaginalis AMD. It holds 15 reactions and 19 genes.
The model file names no subsystems; reactions are grouped by the subsystem or pathway that their identifiers have in BiGG, VMH, KEGG or MetaCyc, so a group may be only a fragment of its pathway.
Gene identifiers with a prefix, such as now:GBF35_11770, appear to be sequence matches in KEGG and can belong to other species.

1. D-Glucoside glucohydrolase, EC 3.2.1.21
   D-Glucoside + H2O ⇌ D-Glucose + ROH  (cytosol)
   Genes: now:GBF35_11770 or noa:BKM31_32915

2. Glycoside Hydrolase Family 77 Protein, Located In Cytosol, EC 2.4.1.25
   Maltose ⇌ D-Glucose + Amylose  (cytosol)
   Genes: gva:HMPREF0424_0251 or gva:HMPREF0424_1299

3. 1,4-alpha-D-Glucan:orthophosphate alpha-D-glucosyltransferase, EC 2.4.1.1
   Glucose-1-phosphate + Amylose ⇌ Phosphate + Starch  (cytosol)
   Genes: gva:HMPREF0424_1298 or gvg:HMPREF0421_21227 or gva:HMPREF0424_0251 or gvh:HMPREF9231_0306 or gva:HMPREF0424_0610 or gva:HMPREF0424_0023 or gva:HMPREF0424_1299

4. R09995
   H2O + Starch ⇌ TRHL  (cytosol)
   Genes: gva:HMPREF0424_0619

5. Maltose alpha-D-glucosylmutase, EC 5.4.99.16
   Maltose ⇌ TRHL  (cytosol)
   Genes: gva:HMPREF0424_1294

6. Cellobiose Glucohydrolase, EC 3.2.1.21
   CELB + H2O ⇌ 2 beta-D-Glucose  (cytosol)
   Genes: now:GBF35_11770 or noa:BKM31_32915

7. Isomaltose 6-alpha-D-glucanohydrolase, EC 3.2.1.10
   Brachiose + H2O ⇌ beta-D-Glucose + ALPHA-D-GLUCOSE  (cytosol)
   Genes: gva:HMPREF0424_1332

8. maltose glucohydrolase, EC 3.2.1.20
   H2O + Maltose ⇌ 2 ALPHA-D-GLUCOSE  (cytosol)
   Genes: gwc:GWCH70_0704

9. R06088, EC 3.2.1.20, 3.2.1.26, 3.2.1.48
   H2O + Sucrose ⇌ FRUCTOSE + ALPHA-D-GLUCOSE  (cytosol)
   Genes: gwc:GWCH70_0704

10. Hexokinase, EC 2.7.1.1, 2.7.1.4
   ATP + FRUCTOSE ⇌ ADP + H+ + 6-O-phosphonato-beta-D-fructofuranose  (cytosol)
   Genes: gva:HMPREF0424_0462

11. 1,4-alpha-D-glucan glucohydrolase, EC 3.2.1.21, 3.2.1.3
   H2O → beta-D-Glucose  (cytosol)
   Genes: now:GBF35_11770 or noa:BKM31_32915

12. Cyclomaltodextrin dextrin-hydrolase (decyclizing), EC 3.2.1.54
   Cyclomaltodextrin + H2O ⇌ Maltodextrin  (cytosol)
   Genes: hea:HL652_19300

13. beta-D-Glucose 1-phosphate 1,6-phosphomutase, EC 5.4.2.6
   beta-D-Glucose 1-phosphate ⇌ beta-D-Glucose 6-phosphate  (cytosol)
   Genes: falb:HYN59_11795 or ten:LPB136_00685

14. D-xylose xylohydrolase, EC 3.2.1.37
   H2O → beta-D-Xylose  (cytosol)
   Genes: hol:HORIV_58920

15. UDP-glucose:glycogen 4-alpha-D-glucosyltransferase, EC 2.4.1.11, 2.4.1.12, 2.4.1.168
   UDP → UDP-glucose  (cytosol)
   Genes: nov:TQ38_001170

Genes: now:GBF35_11770, noa:BKM31_32915, hea:HL652_19300, gva:HMPREF0424_1298, gvg:HMPREF0421_21227, gva:HMPREF0424_0251, gvh:HMPREF9231_0306, gva:HMPREF0424_0610, gva:HMPREF0424_0023, gva:HMPREF0424_1299, falb:HYN59_11795, ten:LPB136_00685, gva:HMPREF0424_0619, gwc:GWCH70_0704, hol:HORIV_58920, nov:TQ38_001170, gva:HMPREF0424_0462, gva:HMPREF0424_1294, gva:HMPREF0424_1332